AGORA2 Bacteroides nov ERR1022361: Pyrimidine catabolism
Organism: Bacteroides nov ERR1022361
9 reactions and 7 genes.

- dCMP + H2O + H+ <=> dUMP + Ammonium in the cytosol. DCMP Deaminase (EC 3.5.4.12), encoded by ERR1022361.contigs.RAST.CDS.2715.
- dUMP + H2O => Deoxyuridine + phosphate in the cytosol. 5-Nucleotidase (dUMP) (EC 3.1.3.5, 3.1.3.89), encoded by (ERR1022361.contigs.RAST.CDS.1283 or ERR1022361.contigs.RAST.CDS.2601 or ERR1022361.contigs.RAST.CDS.2600) or ERR1022361.contigs.RAST.CDS.1391.
- dUTP + H2O => dUMP + H+ + Diphosphate in the cytosol. DUTP Diphosphatase (EC 3.6.1.-, 3.6.1.23, 3.6.1.9), encoded by ERR1022361.contigs.RAST.CDS.3343.
- H2O + UMP => phosphate + Uridine in the cytosol. 5-Nucleotidase (UMP) (EC 3.1.3.5), encoded by ERR1022361.contigs.RAST.CDS.2600 or ERR1022361.contigs.RAST.CDS.2601 or ERR1022361.contigs.RAST.CDS.1283.
- dCMP + H2O => Deoxycytidine + phosphate in the cytosol. 5-Nucleotidase (dCMP) (EC 3.1.3.5, 3.1.3.89), encoded by ERR1022361.contigs.RAST.CDS.2600 or ERR1022361.contigs.RAST.CDS.2601 or ERR1022361.contigs.RAST.CDS.1283.
- Deoxycytidine + H2O + H+ => Deoxyuridine + Ammonium in the cytosol. Deoxycytidine Deaminase (EC 3.5.4.5), encoded by ERR1022361.contigs.RAST.CDS.74.
- CMP + H2O => Cytidine + phosphate in the cytosol. 5-Nucleotidase (CMP) (EC 3.1.3.5, 3.1.3.91), encoded by ERR1022361.contigs.RAST.CDS.1283 or ERR1022361.contigs.RAST.CDS.2600 or ERR1022361.contigs.RAST.CDS.2601.
- Cytidine + H2O + H+ => Ammonium + Uridine in the cytosol. Cytidine Deaminase (EC 3.5.4.5), encoded by ERR1022361.contigs.RAST.CDS.74.
- dTMP + H2O => phosphate + Thymidine in the cytosol. 5-Nucleotidase (dTMP) (EC 3.1.3.35, 3.1.3.5, 3.1.3.89), encoded by ERR1022361.contigs.RAST.CDS.2600 or ERR1022361.contigs.RAST.CDS.2601 or ERR1022361.contigs.RAST.CDS.1283.

Genes: ERR1022361.contigs.RAST.CDS.74, ERR1022361.contigs.RAST.CDS.2715, ERR1022361.contigs.RAST.CDS.3343, ERR1022361.contigs.RAST.CDS.1283, ERR1022361.contigs.RAST.CDS.2601, ERR1022361.contigs.RAST.CDS.2600, ERR1022361.contigs.RAST.CDS.1391